Cardiolipin Biosynthesis CL(10:0/i-17:0/i-19:0/22:0) (PW183715)

Organism: Homo sapiens
Category: Metabolic

Summary:
Cardiolipin (CL) is an important component of the inner mitochondrial membrane where it constitutes about 20% of the total lipid composition. It is essential for the optimal function of numerous enzymes that are involved in mitochondrial energy metabolism (Wikipedia). Cardiolipin biosynthesis occurs mainly in the mitochondria, but there also exists an alternative synthesis route for CDP-diacylglycerol that takes place in the endoplasmic reticulum. This second route may supplement this pathway. All membrane-localized enzymes are coloured dark green in the image. First, dihydroxyacetone phosphate (or glycerone phosphate) from glycolysis is used by the cytosolic enzyme glycerol-3-phosphate dehydrogenase [NAD(+)] to synthesize sn-glycerol 3-phosphate. Second, the mitochondrial outer membrane enzyme glycerol-3-phosphate acyltransferase esterifies an acyl-group to the sn-1 position of sn-glycerol 3-phosphate to form 1-acyl-sn-glycerol 3-phosphate (lysophosphatidic acid or LPA). Third, the enzyme 1-acyl-sn-glycerol-3-phosphate acyltransferase converts LPA into phosphatidic acid (PA or 1,2-diacyl-sn-glycerol 3-phosphate) by esterifying an acyl-group to the sn-2 position of the glycerol backbone. PA is then transferred to the inner mitochondrial membrane to continue cardiolipin synthesis. Fourth, magnesium-dependent phosphatidate cytidylyltransferase catalyzes the conversion of PA into CDP-diacylglycerol. Fifth, CDP-diacylglycerol--glycerol-3-phosphate 3-phosphatidyltransferase synthesizes phosphatidylglycerophosphate (PGP). Sixth, phosphatidylglycerophosphatase and protein-tyrosine phosphatase dephosphorylates PGP to form phosphatidylglycerol (PG). Last, cardiolipin synthase catalyzes the synthesis of cardiolipin by transferring a phosphatidyl group from a second CDP-diacylglycerol to PG. It requires a divalent metal cation cofactor.

References:
PMID 16678169, PMID 21173190, PMID 22409430, PMID 18238778, PMID 16460752